# Glycine, serine and threonine metabolism - Methylorubrum extorquens CM4
KEGG pathway mch00260
Organism: Methylorubrum extorquens CM4 (Prokaryotes > Bacteria > Alphaproteobacteria > Methylorubrum)
The steps and any description are KEGG's general ones. This genome's genes are matched to them by orthology.
Class: Metabolism > Amino acid metabolism

Betaine degradation, bacteria, betaine => pyruvate (module M00975, complete in this genome)
Step 1: Betaine => N,N-Dimethylglycine. Betaine + NADH + H+ + Oxygen <=> N,N-Dimethylglycine + NAD+ + Formaldehyde + H2O (R13016, EC 1.14.13.251). Catalysed by glycine betaine monooxygenase A: Mchl_4043; glycine betaine monooxygenase B: Mchl_4042.
Step 2: N,N-Dimethylglycine => Sarcosine. N,N-Dimethylglycine + 2 Oxidized ferredoxin + H2O <=> Sarcosine + Formaldehyde + 2 Reduced ferredoxin + 2 H+ (R13028, EC 1.5.7.3). Catalysed by N,N-dimethylglycine/sarcosine dehydrogenase: Mchl_4041; N,N-dimethylglycine/sarcosine dehydrogenase ferredoxin subunit: Mchl_4040; N,N-dimethylglycine/sarcosine catabolism electron transfer flavoprotein subunit alpha: Mchl_4039; N,N-dimethylglycine/sarcosine catabolism electron transfer flavoprotein subunit beta: Mchl_4038.
Step 3: Sarcosine => Glycine. Sarcosine + H2O + Oxygen <=> Glycine + Formaldehyde + Hydrogen peroxide (R00610, EC 1.5.3.1). Catalysed by sarcosine oxidase, subunit alpha: Mchl_4033; sarcosine oxidase, subunit beta: Mchl_4031; sarcosine oxidase, subunit delta: Mchl_4032; sarcosine oxidase, subunit gamma: Mchl_4034. Alternatively: Sarcosine + Tetrahydrofolate + Oxygen <=> Glycine + 5,10-Methylenetetrahydrofolate + Hydrogen peroxide (R12967, EC 1.5.3.24). Catalysed by sarcosine oxidase, subunit alpha: Mchl_4033; sarcosine oxidase, subunit beta: Mchl_4031; sarcosine oxidase, subunit delta: Mchl_4032; sarcosine oxidase, subunit gamma: Mchl_4034. Alternatively: Sarcosine + 2 Oxidized ferredoxin + H2O <=> Glycine + Formaldehyde + 2 Reduced ferredoxin + 2 H+ (R13029, EC 1.5.7.3). Catalysed by N,N-dimethylglycine/sarcosine dehydrogenase: Mchl_4041; N,N-dimethylglycine/sarcosine dehydrogenase ferredoxin subunit: Mchl_4040; N,N-dimethylglycine/sarcosine catabolism electron transfer flavoprotein subunit alpha: Mchl_4039; N,N-dimethylglycine/sarcosine catabolism electron transfer flavoprotein subunit beta: Mchl_4038.
Step 4: Glycine <=> L-Serine. 5,10-Methylenetetrahydrofolate + Glycine + H2O <=> Tetrahydrofolate + L-Serine (R00945, EC 2.1.2.1). Catalysed by glycine hydroxymethyltransferase: Mchl_3495.
Step 5: L-Serine => Pyruvate. L-Serine <=> Pyruvate + Ammonia (R00220, EC 4.3.1.17, 4.3.1.19). Catalysed by L-serine dehydratase: Mchl_4035; threonine dehydratase: Mchl_3256.

Threonine biosynthesis, aspartate => homoserine => threonine (module M00018, complete in this genome)
Step 1: L-Aspartate => 4-Phospho-L-aspartate. ATP + L-Aspartate <=> ADP + 4-Phospho-L-aspartate (R00480, EC 2.7.2.4). Catalysed by aspartate kinase: Mchl_0921.
Step 2: 4-Phospho-L-aspartate => L-Aspartate 4-semialdehyde. L-Aspartate 4-semialdehyde + Orthophosphate + NADP+ <=> 4-Phospho-L-aspartate + NADPH + H+ (R02291, EC 1.2.1.11). Catalysed by aspartate-semialdehyde dehydrogenase: Mchl_2929.
Step 3: L-Aspartate 4-semialdehyde <=> L-Homoserine. L-Homoserine + NAD+ <=> L-Aspartate 4-semialdehyde + NADH + H+ (R01773, EC 1.1.1.3). Catalysed by homoserine dehydrogenase: Mchl_2243. Alternatively: L-Homoserine + NADP+ <=> L-Aspartate 4-semialdehyde + NADPH + H+ (R01775, EC 1.1.1.3). Catalysed by homoserine dehydrogenase: Mchl_2243.
Step 4: L-Homoserine => O-Phospho-L-homoserine. ATP + L-Homoserine <=> ADP + O-Phospho-L-homoserine (R01771, EC 2.7.1.39). Catalysed by homoserine kinase type II: Mchl_2817.
Step 5: O-Phospho-L-homoserine => L-Threonine. O-Phospho-L-homoserine + H2O <=> L-Threonine + Orthophosphate (R01466, EC 4.2.3.1). Catalysed by threonine synthase: Mchl_3578.

Serine biosynthesis, glycerate-3P => serine (module M00020, complete in this genome)
Step 1: 3-Phospho-D-glycerate <=> 3-Phosphonooxypyruvate. 3-Phospho-D-glycerate + NAD+ <=> 3-Phosphonooxypyruvate + NADH + H+ (R01513, EC 1.1.1.95). Catalysed by D-3-phosphoglycerate dehydrogenase / 2-oxoglutarate reductase: Mchl_0672, Mchl_0157.
Step 2: 3-Phosphonooxypyruvate <=> O-Phospho-L-serine. O-Phospho-L-serine + 2-Oxoglutarate <=> 3-Phosphonooxypyruvate + L-Glutamate (R04173, EC 2.6.1.52). Catalysed by phosphoserine aminotransferase: Mchl_5460, Mchl_0670.
Step 3: O-Phospho-L-serine => L-Serine. O-Phospho-L-serine + H2O <=> L-Serine + Orthophosphate (R00582, EC 3.1.3.3). Catalysed by phosphoserine phosphatase: Mchl_2882.

Glycine cleavage system (module M00621, complete in this genome)
Step 1: Glycine + Lipoylprotein <=> [Protein]-S8-aminomethyldihydrolipoyllysine + CO2 (R03425, EC 1.4.4.2). Catalysed by glycine cleavage system P protein (glycine dehydrogenase): Mchl_0812.
Step 2: [Protein]-S8-aminomethyldihydrolipoyllysine + Tetrahydrofolate <=> Dihydrolipoylprotein + 5,10-Methylenetetrahydrofolate + Ammonia (R04125, EC 2.1.2.10). Catalysed by glycine cleavage system T protein (aminomethyltransferase): Mchl_0814.
Step 3: Dihydrolipoylprotein => Lipoylprotein. Dihydrolipoylprotein + NAD+ <=> Lipoylprotein + NADH + H+ (R03815, EC 1.8.1.4). Catalysed by dihydrolipoyl dehydrogenase: Mchl_4448, Mchl_1930, Mchl_3018.
Step 4: From the substrate of step 2: Glycine + Tetrahydrofolate => Ammonia + 5,10-Methylenetetrahydrofolate. Glycine + Tetrahydrofolate + NAD+ <=> 5,10-Methylenetetrahydrofolate + Ammonia + CO2 + NADH + H+ (R01221, EC 1.4.1.27). Catalysed by glycine cleavage system P protein (glycine dehydrogenase): Mchl_0812; dihydrolipoyl dehydrogenase: Mchl_4448, Mchl_1930, Mchl_3018; glycine cleavage system T protein (aminomethyltransferase): Mchl_0814; glycine cleavage system H protein: Mchl_0813.

Further reactions
L-Threonine <=> Glycine. L-Threonine <=> Glycine + Acetaldehyde (R00751, EC 4.1.2.48). Catalysed by threonine aldolase: Mchl_3442, Mchl_5114.
Glycine <=> L-2-Amino-3-oxobutanoic acid. Acetyl-CoA + Glycine <=> CoA + L-2-Amino-3-oxobutanoic acid (R00371, EC 2.3.1.29). Catalysed by glycine C-acetyltransferase: Mchl_0489.
Aminoacetone => Methylglyoxal. Aminoacetone + H2O + Oxygen <=> Methylglyoxal + Ammonia + Hydrogen peroxide (R02529, EC 1.4.3.4). Catalysed by monoamine oxidase: Mchl_4843.
Glycine <=> Glyoxylate. Glycine + 2-Oxoglutarate <=> Glyoxylate + L-Glutamate (R00372, EC 2.6.1.44). Catalysed by alanine-glyoxylate transaminase / serine-glyoxylate transaminase / serine-pyruvate transaminase: Mchl_2131, Mchl_4570.
Glycine => Guanidinoacetate. L-Arginine + Glycine <=> L-Ornithine + Guanidinoacetate (R00565, EC 2.1.4.1). Catalysed by glycine amidinotransferase: Mchl_3760.
Glycine => 5-Aminolevulinate. Succinyl-CoA + Glycine <=> 5-Aminolevulinate + CoA + CO2 (R00830, EC 2.3.1.37). Catalysed by 5-aminolevulinate synthase: Mchl_2266, Mchl_5271.
Glycine <=> L-Allothreonine. L-Allothreonine <=> Glycine + Acetaldehyde (R06171, EC 4.1.2.48). Catalysed by threonine aldolase: Mchl_3442, Mchl_5114.
L-Threonine => 2-Oxobutanoate. L-Threonine <=> 2-Oxobutanoate + Ammonia (R00996, EC 4.3.1.19). Catalysed by threonine dehydratase: Mchl_3256.
L-Serine <=> Hydroxypyruvate. L-Serine + Pyruvate <=> Hydroxypyruvate + L-Alanine (R00585, EC 2.6.1.51). Catalysed by alanine-glyoxylate transaminase / serine-glyoxylate transaminase / serine-pyruvate transaminase: Mchl_2131, Mchl_4570.
L-Serine <=> Glycine. L-Serine + Glyoxylate <=> Hydroxypyruvate + Glycine (R00588, EC 2.6.1.45). Catalysed by alanine-glyoxylate transaminase / serine-glyoxylate transaminase / serine-pyruvate transaminase: Mchl_2131, Mchl_4570.
L-Serine => Phosphatidylserine. CDP-diacylglycerol + L-Serine <=> CMP + Phosphatidylserine (R01800, EC 2.7.8.8). Catalysed by CDP-diacylglycerol---serine O-phosphatidyltransferase: Mchl_5206.
L-Serine => L-Tryptophan. L-Serine + Indoleglycerol phosphate <=> L-Tryptophan + D-Glyceraldehyde 3-phosphate + H2O (R02722, EC 4.2.1.20). Catalysed by tryptophan synthase alpha chain: Mchl_4910; tryptophan synthase beta chain: Mchl_0118.
D-Glycerate <=> Hydroxypyruvate. D-Glycerate + NAD+ <=> Hydroxypyruvate + NADH + H+ (R01388, EC 1.1.1.29). Catalysed by glycerate dehydrogenase: Mchl_2132.
D-Glycerate => 2-Phospho-D-glycerate. D-Glycerate + ATP <=> 2-Phospho-D-glycerate + ADP (R08572, EC 2.7.1.165). Catalysed by glycerate 2-kinase: Mchl_5683, Mchl_2974, Mchl_1042.
2-Phospho-D-glycerate <=> 3-Phospho-D-glycerate (R01518, EC 5.4.2.11). Catalysed by 2,3-bisphosphoglycerate-dependent phosphoglycerate mutase: Mchl_1520, Mchl_2729; 2,3-bisphosphoglycerate-dependent phosphoglycerate mutase: Mchl_5585.

Modules complete in this genome
Serine biosynthesis, glycerate-3P => serine (M00020)
Threonine biosynthesis, aspartate => homoserine => threonine (M00018)
Glycine cleavage system (M00621)
Betaine degradation, bacteria, betaine => pyruvate (M00975)
